AGORA2 Klebsiella pneumoniae subsp pneumoniae KPNIH7: Glycerophospholipid metabolism (part 2 of 2)
Organism: Klebsiella pneumoniae subsp pneumoniae KPNIH7
211 reactions and 92 genes.
Reactions are grouped by the subsystem they have in other AGORA2 strains.

109. anteisoheptadecanoyl-CDPdiacylglycerol-serine O-phosphatidyltransferase, EC 2.7.8.8
   CDP-1,2-dianteisoheptadecanoylglycerol (14-methyl-hexadecanoyl, anteiso-C17) + L-serine → CMP + H+ + Phosphatidylserine (14-methyl-hexadecanoyl, anteiso-C17)  (cytoplasm)
   Genes: KPNIH7_RS07505
   MetaNetX MNXR28684

110. anteisoheptadecanoyl-phosphatidylserine decarboxylase, EC 4.1.1.65
   H+ + Phosphatidylserine (14-methyl-hexadecanoyl, anteiso-C17) → CO2 + Phosphatidylethanolamine (14-methyl-hexadecanoyl, anteiso-C17)  (cytoplasm)
   Genes: KPNIH7_RS12085
   MetaNetX MNXR28690

111. isotetradecanoyl-glycerol-3-phosphate O-acyltransferase, EC 2.3.1.15
   Glycerol 3-phosphate + H+ + fa1coa,Iso-C14:0 CoA Isotetradecanoyl-CoA → 1-isotetradecanoyl-sn-glycerol 3-phosphate (12-methyl-tridecanoyl, iso-C14) + CoA  (cytoplasm)
   Genes: KPNIH7_RS11005 or WP_002916866.1 or (KPNIH7_RS23325 and KPNIH7_RS10645)
   MetaNetX MNXR28664

112. isotetradecanoyl-1-acylglycerol-3-phosphate O-acyltransferase, EC 2.3.1.51
   1-isotetradecanoyl-sn-glycerol 3-phosphate (12-methyl-tridecanoyl, iso-C14) + fa1coa,Iso-C14:0 CoA Isotetradecanoyl-CoA → CoA + H+ + 1,2-diisotetradecanoyl-sn-glycerol 3-phosphate (12-methyl-tridecanoyl, iso-C14)  (cytoplasm)
   Genes: WP_002916826.1 or KPNIH7_RS23185
   MetaNetX MNXR28673

113. isotetradecanoyl-phosphatidate cytidylyltransferase, EC 2.7.7.41
   CTP + H+ + 1,2-diisotetradecanoyl-sn-glycerol 3-phosphate (12-methyl-tridecanoyl, iso-C14) → CDP-1,2-diisotetradecanoylglycerol (12-methyl-tridecanoyl, iso-C14) + Diphosphate  (cytoplasm)
   Genes: WP_002889318.1 or KPNIH7_RS08170
   MetaNetX MNXR80503

114. isotetradecanoyl-CDPdiacylglycerolsn-glycerol-3-phosphate 3-phosphatidyltransferase, EC 2.7.8.5
   CDP-1,2-diisotetradecanoylglycerol (12-methyl-tridecanoyl, iso-C14) + Glycerol 3-phosphate → CMP + H+ + Phosphatidylglycerophosphate (12-methyltridecanoyl, iso-C14)  (cytoplasm)
   Genes: WP_002911537.1 or KPNIH7_RS17270
   MetaNetX MNXR28718

115. isotetradecanoyl-Phosphatidylglycerophosphate phosphohydrolase, EC 3.1.3.27
   H2O + Phosphatidylglycerophosphate (12-methyltridecanoyl, iso-C14) → Phosphatidylglycerol (12-methyltridecanoyl, iso-C14) + phosphate  (cytoplasm)
   Genes: WP_004191729.1 or KPNIH7_RS26775 or KPNIH7_RS08670 or WP_002901779.1
   MetaNetX MNXR28724

116. isotetradecanoyl-CDPdiacylglycerol-serine O-phosphatidyltransferase, EC 2.7.8.8
   CDP-1,2-diisotetradecanoylglycerol (12-methyl-tridecanoyl, iso-C14) + L-serine → CMP + H+ + Phosphatidylserine (12-methyl-tridecanoyl, iso-C14)  (cytoplasm)
   Genes: KPNIH7_RS07505
   MetaNetX MNXR28685

117. isotetradecanoyl-phosphatidylserine decarboxylase, EC 4.1.1.65
   H+ + Phosphatidylserine (12-methyl-tridecanoyl, iso-C14) → CO2 + Phosphatidylethanolamine (12-methyl-tridecanoyl, iso-C14)  (cytoplasm)
   Genes: KPNIH7_RS12085
   MetaNetX MNXR28691

118. isopentadecanoyl-glycerol-3-phosphate O-acyltransferase, EC 2.3.1.15
   Glycerol 3-phosphate + H+ + fa3coa,Iso-C15:0 CoA Isopentadecanoyl-CoA → 1-isopentadecanoyl-sn-glycerol 3-phosphate (13-methyl-tetradecanoyl, iso-C15) + CoA  (cytoplasm)
   Genes: WP_002916866.1 or KPNIH7_RS11005 or (KPNIH7_RS23325 and KPNIH7_RS10645)
   MetaNetX MNXR28665

119. isopentadecanoyl-1-acylglycerol-3-phosphate O-acyltransferase, EC 2.3.1.51
   1-isopentadecanoyl-sn-glycerol 3-phosphate (13-methyl-tetradecanoyl, iso-C15) + fa3coa,Iso-C15:0 CoA Isopentadecanoyl-CoA → CoA + H+ + 1,2-diisopentadecanoyl-sn-glycerol 3-phosphate (13-methyl-tetradecanoyl, iso-C15)  (cytoplasm)
   Genes: KPNIH7_RS23185 or WP_002916826.1
   MetaNetX MNXR28674

120. isopentadecanoyl-phosphatidate cytidylyltransferase, EC 2.7.7.41
   CTP + H+ + 1,2-diisopentadecanoyl-sn-glycerol 3-phosphate (13-methyl-tetradecanoyl, iso-C15) → CDP-1,2-diisopentadecanoylglycerol (13-methyl-tetradecanoyl, iso-C15) + Diphosphate  (cytoplasm)
   Genes: WP_002889318.1 or KPNIH7_RS08170
   MetaNetX MNXR80504

121. isopentadecanoyl-CDPdiacylglycerolsn-glycerol-3-phosphate 3-phosphatidyltransferase, EC 2.7.8.5
   CDP-1,2-diisopentadecanoylglycerol (13-methyl-tetradecanoyl, iso-C15) + Glycerol 3-phosphate → CMP + H+ + Phosphatidylglycerophosphate (13-methyltetradecanoyl, iso-C15)  (cytoplasm)
   Genes: WP_002911537.1 or KPNIH7_RS17270
   MetaNetX MNXR28719

122. isopentadecanoyl-Phosphatidylglycerophosphate phosphohydrolase, EC 3.1.3.27
   H2O + Phosphatidylglycerophosphate (13-methyltetradecanoyl, iso-C15) → Phosphatidylglycerol (13-methyltetradecanoyl, iso-C15) + phosphate  (cytoplasm)
   Genes: KPNIH7_RS26775 or WP_004191729.1 or KPNIH7_RS08670 or WP_002901779.1
   MetaNetX MNXR28725

123. isopentadecanoyl-CDPdiacylglycerol-serine O-phosphatidyltransferase, EC 2.7.8.8
   CDP-1,2-diisopentadecanoylglycerol (13-methyl-tetradecanoyl, iso-C15) + L-serine → CMP + H+ + Phosphatidylserine (13-methyl-tetradecanoyl, iso-C15)  (cytoplasm)
   Genes: KPNIH7_RS07505
   MetaNetX MNXR28686

124. isopentadecanoyl-phosphatidylserine decarboxylase, EC 4.1.1.65
   H+ + Phosphatidylserine (13-methyl-tetradecanoyl, iso-C15) → CO2 + Phosphatidylethanolamine (13-methyl-tetradecanoyl, iso-C15)  (cytoplasm)
   Genes: KPNIH7_RS12085
   MetaNetX MNXR28692

125. isohexadecanoyl-glycerol-3-phosphate O-acyltransferase, EC 2.3.1.15
   Glycerol 3-phosphate + H+ + fa6coa,Iso-C16:0 CoA Isohexadecanoyl-CoA → 1-isohexadecanoyl-sn-glycerol 3-phosphate (14-methyl-pentadecanoyl, iso-C16) + CoA  (cytoplasm)
   Genes: KPNIH7_RS11005 or WP_002916866.1 or (KPNIH7_RS23325 and KPNIH7_RS10645)
   MetaNetX MNXR28667

126. isohexadecanoyl-1-acylglycerol-3-phosphate O-acyltransferase, EC 2.3.1.51
   1-isohexadecanoyl-sn-glycerol 3-phosphate (14-methyl-pentadecanoyl, iso-C16) + fa6coa,Iso-C16:0 CoA Isohexadecanoyl-CoA → CoA + H+ + 1,2-diisohexadecanoyl-sn-glycerol 3-phosphate (14-methyl-pentadecanoyl, iso-C16)  (cytoplasm)
   Genes: KPNIH7_RS23185 or WP_002916826.1
   MetaNetX MNXR28676

127. isohexadecanoyl-phosphatidate cytidylyltransferase, EC 2.7.7.41
   CTP + H+ + 1,2-diisohexadecanoyl-sn-glycerol 3-phosphate (14-methyl-pentadecanoyl, iso-C16) → CDP-1,2-diisohexadecanoylglycerol (14-methyl-pentadecanoyl, iso-C16) + Diphosphate  (cytoplasm)
   Genes: WP_002889318.1 or KPNIH7_RS08170
   MetaNetX MNXR80506

128. isohexadecanoyl-CDPdiacylglycerolsn-glycerol-3-phosphate 3-phosphatidyltransferase, EC 2.7.8.5
   CDP-1,2-diisohexadecanoylglycerol (14-methyl-pentadecanoyl, iso-C16) + Glycerol 3-phosphate → CMP + H+ + Phosphatidylglycerophosphate (14-methylpentadecanoyl, iso-C16)  (cytoplasm)
   Genes: WP_002911537.1 or KPNIH7_RS17270
   MetaNetX MNXR28721

129. isohexadecanoyl-Phosphatidylglycerophosphate phosphohydrolase, EC 3.1.3.27
   H2O + Phosphatidylglycerophosphate (14-methylpentadecanoyl, iso-C16) → Phosphatidylglycerol (14-methylpentadecanoyl, iso-C16) + phosphate  (cytoplasm)
   Genes: WP_004191729.1 or KPNIH7_RS26775 or KPNIH7_RS08670 or WP_002901779.1
   MetaNetX MNXR28727

130. isohexadecanoyl-CDPdiacylglycerol-serine O-phosphatidyltransferase, EC 2.7.8.8
   CDP-1,2-diisohexadecanoylglycerol (14-methyl-pentadecanoyl, iso-C16) + L-serine → CMP + H+ + Phosphatidylserine (14-methyl-pentadecanoyl, iso-C16)  (cytoplasm)
   Genes: KPNIH7_RS07505
   MetaNetX MNXR28688

131. isohexadecanoyl-phosphatidylserine decarboxylase, EC 4.1.1.65
   H+ + Phosphatidylserine (14-methyl-pentadecanoyl, iso-C16) → CO2 + Phosphatidylethanolamine (14-methyl-pentadecanoyl, iso-C16)  (cytoplasm)
   Genes: KPNIH7_RS12085
   MetaNetX MNXR28694

132. isoheptadecanoyl-glycerol-3-phosphate O-acyltransferase, EC 2.3.1.15
   Glycerol 3-phosphate + fa11coa, Iso-C17:0 CoA Isoheptadecanoyl-CoA → 1-isoheptadecanoyl-sn-glycerol 3-phosphate (15-methyl-hexadecanoyl, iso-C17) + CoA  (cytoplasm)
   Genes: WP_002916866.1 or KPNIH7_RS11005 or (KPNIH7_RS10645 and KPNIH7_RS23325)
   MetaNetX MNXR28662

133. isoheptadecanoyl-1-acylglycerol-3-phosphate O-acyltransferase, EC 2.3.1.51
   1-isoheptadecanoyl-sn-glycerol 3-phosphate (15-methyl-hexadecanoyl, iso-C17) + fa11coa, Iso-C17:0 CoA Isoheptadecanoyl-CoA → CoA + 1,2-diisoheptadecanoyl-sn-glycerol 3-phosphate (15-methyl-hexadecanoyl, iso-C17)  (cytoplasm)
   Genes: WP_002916826.1 or KPNIH7_RS23185
   MetaNetX MNXR28672

134. isoheptadecanoyl-phosphatidate cytidylyltransferase, EC 2.7.7.41
   CTP + H+ + 1,2-diisoheptadecanoyl-sn-glycerol 3-phosphate (15-methyl-hexadecanoyl, iso-C17) → CDP-1,2-diisoheptadecanoylglycerol (15-methyl-hexadecanoyl, iso-C17) + Diphosphate  (cytoplasm)
   Genes: WP_002889318.1 or KPNIH7_RS08170
   MetaNetX MNXR80501

135. isoheptadecanoyl-CDPdiacylglycerolsn-glycerol-3-phosphate 3-phosphatidyltransferase, EC 2.7.8.5
   CDP-1,2-diisoheptadecanoylglycerol (15-methyl-hexadecanoyl, iso-C17) + Glycerol 3-phosphate → CMP + H+ + Phosphatidylglycerophosphate (15-methyl-hexadecanoyl, iso-C17)  (cytoplasm)
   Genes: WP_002911537.1 or KPNIH7_RS17270
   MetaNetX MNXR28716

136. isoheptadecanoyl-Phosphatidylglycerophosphate phosphohydrolase, EC 3.1.3.27
   H2O + Phosphatidylglycerophosphate (15-methyl-hexadecanoyl, iso-C17) → Phosphatidylglycerol (15-methyl-hexadecanoyl, iso-C17) + phosphate  (cytoplasm)
   Genes: KPNIH7_RS26775 or WP_004191729.1 or WP_002901779.1 or KPNIH7_RS08670
   MetaNetX MNXR28722

137. isoheptadecanoyl-CDPdiacylglycerol-serine O-phosphatidyltransferase, EC 2.7.8.8
   CDP-1,2-diisoheptadecanoylglycerol (15-methyl-hexadecanoyl, iso-C17) + L-serine → CMP + H+ + Phosphatidylserine (15-methyl-hexadecanoyl, iso-C17)  (cytoplasm)
   Genes: KPNIH7_RS07505
   MetaNetX MNXR28683

138. isoheptadecanoyl-phosphatidylserine decarboxylase, EC 4.1.1.65
   H+ + Phosphatidylserine (15-methyl-hexadecanoyl, iso-C17) → CO2 + Phosphatidylethanolamine (15-methyl-hexadecanoyl, iso-C17)  (cytoplasm)
   Genes: KPNIH7_RS12085
   MetaNetX MNXR28689

139. glycerol-3-phosphate dehydrogenase (NADP), EC 1.1.1.94
   Glycerol 3-phosphate + NADP+ → Dihydroxyacetone phosphate + H+ + NADPH  (cytoplasm)
   Genes: KPNIH7_RS06210 or KPNIH7_RS06210
   Rhea 11099; KEGG R00844; MetaNetX MNXR99877

140. glycerol-3-phosphate dehydrogenase (ubiquinone-8), EC 1.1.99.5
   Glycerol 3-phosphate + Ubiquinone-8 → Dihydroxyacetone phosphate + Ubiquinol-8  (cytoplasm)
   Genes: WP_002920554.1
   MetaNetX MNXR69074

141. glycerol-3-phosphate dehydrogenase (menaquinone-8), EC 1.1.99.5
   Glycerol 3-phosphate + Menaquinone 8 → Dihydroxyacetone phosphate + Menaquinol 8  (cytoplasm)
   Genes: KPNIH7_RS17845 or ((WP_004151111.1 or KPNIH7_RS22485) and KPNIH7_RS22480)
   MetaNetX MNXR26706

142. glycerol-3-phosphate dehydrogenase (demethylmenaquinone-8), EC 1.1.99.5
   2-Demethylmenaquinone 8 + Glycerol 3-phosphate → 2-Demethylmenaquinol 8 + Dihydroxyacetone phosphate  (cytoplasm)
   Genes: KPNIH7_RS17845 or (KPNIH7_RS22480 and (KPNIH7_RS22485 or WP_004151111.1))
   MetaNetX MNXR69075

143. glycerol 3 phosphate dehydrogenase FAD irreversible
   FAD + Glycerol 3-phosphate → Dihydroxyacetone phosphate + FADH2  (cytoplasm)
   Genes: WP_004151111.1 or KPNIH7_RS22485 or KPNIH7_RS17845 or KPNIH7_RS22480 or WP_002920554.1

144. Phosphatidylserine syntase (n-C14:0), EC 2.7.8.8
   CDP-1,2-ditetradecanoylglycerol + L-serine → CMP + H+ + phosphatidylserine (ditetradecanoyl, n-C14:0)  (cytoplasm)
   Genes: KPNIH7_RS07505
   MetaNetX MNXR69813

145. Phosphatidylserine decarboxylase (n-C14:0), EC 4.1.1.65
   H+ + phosphatidylserine (ditetradecanoyl, n-C14:0) → CO2 + phosphatidylethanolamine (ditetradecanoyl, n-C14:0)  (cytoplasm)
   Genes: KPNIH7_RS12085
   MetaNetX MNXR69802

146. N-Acyl-L-amino-acid amidohydrolase
   N-Acyl-L-amino acid + H2O ⇌ R total + H+ + L-2-Amino acid  (cytoplasm)
   Genes: WP_002913766.1

147. 6-carboxyhexanoate-CoA ligase, EC 6.2.1.14
   ATP + CoA + Pimelate → AMP + Pimeloyl-CoA + Diphosphate  (cytoplasm)
   MetaNetX MNXR1141

148. Choline Phosphate Cytididyltransferase, EC 2.7.7.15
   choline phosphate(1-) + CTP + H+ → CDPcholine + Diphosphate  (cytoplasm)
   Genes: WP_071526609.1
   Rhea 19000; KEGG R01890; MetaNetX MNXR96686

149. 1-Alkyl-2-acylglycerol: choline phosphotransferase
   1-alkyl 2-acylglycerol + CDPcholine ⇌ 1-alkyl 2-acylglycerol 3-phosphocholine + CMP + H2O + H+  (cytoplasm)
   Genes: WP_004152903.1

150. CDP-choline:1-alkyl-2-acetylglycerol cholinephosphotransferase
   1-Alkyl-2-acetyl-sn-glycerol + CDPcholine ⇌ 2-Acetyl-1-alkyl-sn-glycero-3-phosphocholine + CMP + H+  (cytoplasm)
   Genes: WP_004152903.1

151. Choline-Phosphate Cytidylyltransferase, EC 2.7.7.15
   CTP + H+ + N-Trimethyl-2-aminoethylphosphonate → CMP-N-trimethyl-2-aminoethylphosphonate + Diphosphate  (cytoplasm)
   Genes: WP_071526609.1

152. diacylglycerol kinase (n-C12:0), EC 2.7.1.107
   1,2-Diacyl-sn-glycerol (didodecanoyl, n-C12:0) + ATP → ADP + H+ + 1,2-didodecanoyl-sn-glycerol 3-phosphate  (cytoplasm)
   Genes: WP_002884819.1 or KPNIH7_RS11010
   MetaNetX MNXR94179

153. diacylglycerol kinase (n-C14:0), EC 2.7.1.107
   1,2-Diacyl-sn-glycerol (ditetradecanoyl, n-C14:0) + ATP → ADP + H+ + 1,2-ditetradecanoyl-sn-glycerol 3-phosphate  (cytoplasm)
   Genes: WP_002884819.1 or KPNIH7_RS11010
   MetaNetX MNXR94180

154. diacylglycerol kinase (n-C14:1), EC 2.7.1.107
   1,2-Diacyl-sn-glycerol (ditetradec-7-enoyl, n-C14:1) + ATP → ADP + H+ + 1,2-ditetradec-7-enoyl-sn-glycerol 3-phosphate  (cytoplasm)
   Genes: WP_002884819.1 or KPNIH7_RS11010
   MetaNetX MNXR94181

155. diacylglycerol kinase (n-C16:0), EC 2.7.1.107
   1,2-Diacyl-sn-glycerol (dihexadecanoyl, n-C16:0) + ATP → ADP + H+ + 1,2-dihexadecanoyl-sn-glycerol 3-phosphate  (cytoplasm)
   Genes: WP_002884819.1 or KPNIH7_RS11010
   MetaNetX MNXR82117

156. diacylglycerol kinase (n-C16:1), EC 2.7.1.107
   1,2-Diacyl-sn-glycerol (dihexadec-9-enoyl, n-C16:1) + ATP → ADP + H+ + 1,2-dihexadec-9-enoyl-sn-glycerol 3-phosphate  (cytoplasm)
   Genes: WP_002884819.1 or KPNIH7_RS11010
   MetaNetX MNXR94182

157. diacylglycerol kinase (n-C18:0), EC 2.7.1.107
   1,2-Diacyl-sn-glycerol (dioctadecanoyl, n-C18:0) + ATP → ADP + H+ + 1,2-dioctadecanoyl-sn-glycerol 3-phosphate  (cytoplasm)
   Genes: WP_002884819.1 or KPNIH7_RS11010
   MetaNetX MNXR94183

158. diacylglycerol kinase (n-C18:1), EC 2.7.1.107
   1,2-Diacyl-sn-glycerol (dioctadec-11-enoyl, n-C18:1) + ATP → ADP + H+ + 1,2-dioctadec-11-enoyl-sn-glycerol 3-phosphate  (cytoplasm)
   Genes: KPNIH7_RS11010 or WP_002884819.1
   MetaNetX MNXR94184

159. Ethanolamine-Phosphate Cytidylyltransferase, EC 2.7.7.14
   (2-Aminoethyl)phosphonate + CTP + H+ → CMP-2-aminoethylphosphonate + Diphosphate  (cytoplasm)
   Genes: KPNIH7_RS16145

160. Glycerophosphodiester Phosphodiesterase (Glycerophosphocholine), EC 3.1.4.2, 3.1.4.46
   sn-Glycero-3-phosphocholine + H2O → Choline + Glycerol 3-phosphate + H+  (cytoplasm)
   Genes: WP_002889724.1 or KPNIH7_RS17940 or KPNIH7_RS26110 or WP_002913018.1 or WP_002920785.1 or KPNIH7_RS22470
   Rhea 16064; KEGG R01030; MetaNetX MNXR100410

161. Choline dehydrogenase (NADP)
   Choline + NADP+ ⇌ betaine aldehyde + H+ + NADPH  (cytoplasm)
   Genes: WP_004151585.1 or KPNIH7_RS18235 or WP_002886990.1 or WP_002901714.1 or KPNIH7_RS14600 or KPNIH7_RS21695 or WP_002901258.1 or WP_004151164.1 or KPNIH7_RS13935 or WP_004151427.1 or KPNIH7_RS04215 or KPNIH7_RS06890 or KPNIH7_RS0128010 or WP_002904422.1

162. Phosphatidylcholine:Sterol O-Acyltransferase, EC 2.3.1.43
   cholesterol + Phosphatidylcholine → lysophosphatidylcholine + cholesterol ester  (cytoplasm)
   Genes: WP_004151700.1 or KPNIH7_RS11815
   Rhea 21207; KEGG R02114

163. Lysolecithin 2,3-acylmutase
   2-Acyl-Sn-Glycero-3-Phosphocholine ⇌ lysophosphatidylcholine  (cytoplasm)
   Genes: KPNIH7_RS23955 or WP_002918370.1

164. anteisoheptadecanoyl-Diacylglycerol kinase, EC 2.7.1.107
   1,2-Dianteisoheptadecanoyl-sn-glycerol + ATP → ADP + H+ + 1,2-dianteisoheptadecanoyl-sn-glycerol 3-phosphate (14-methyl-hexadecanoyl, anteiso-C17)  (cytoplasm)
   Genes: KPNIH7_RS11010 or WP_002884819.1
   MetaNetX MNXR28711

165. anteisopentadecanoyl-Diacylglycerol kinase, EC 2.7.1.107
   1,2-Dianteisopentadecanoyl-sn-glycerol + ATP → ADP + H+ + 1,2-dianteisopentadecanoyl-sn-glycerol 3-phosphate (12-methyl-tetradecanoyl, anteiso-C15)  (cytoplasm)
   Genes: WP_002884819.1 or KPNIH7_RS11010
   MetaNetX MNXR28714

166. isoheptadecanoyl-Diacylglycerol kinase, EC 2.7.1.107
   1,2-Diisoheptadecanoyl-sn-glycerol + ATP → ADP + H+ + 1,2-diisoheptadecanoyl-sn-glycerol 3-phosphate (15-methyl-hexadecanoyl, iso-C17)  (cytoplasm)
   Genes: KPNIH7_RS11010 or WP_002884819.1
   MetaNetX MNXR28710

167. isohexadecanoyl-Diacylglycerol kinase, EC 2.7.1.107
   1,2-Diisohexadecanoyl-sn-glycerol + ATP → ADP + H+ + 1,2-diisohexadecanoyl-sn-glycerol 3-phosphate (14-methyl-pentadecanoyl, iso-C16)  (cytoplasm)
   Genes: WP_002884819.1 or KPNIH7_RS11010
   MetaNetX MNXR28715

168. isopentadecanoyl-Diacylglycerol kinase, EC 2.7.1.107
   1,2-Diisopentadecanoyl-sn-glycerol + ATP → ADP + H+ + 1,2-diisopentadecanoyl-sn-glycerol 3-phosphate (13-methyl-tetradecanoyl, iso-C15)  (cytoplasm)
   Genes: WP_002884819.1 or KPNIH7_RS11010
   MetaNetX MNXR28713

169. isotetradecanoyl-Diacylglycerol kinase, EC 2.7.1.107
   1,2-Diisotetradecanoyl-sn-glycerol + ATP → ADP + H+ + 1,2-diisotetradecanoyl-sn-glycerol 3-phosphate (12-methyl-tridecanoyl, iso-C14)  (cytoplasm)
   Genes: KPNIH7_RS11010 or WP_002884819.1
   MetaNetX MNXR28712

170. Lysophospholipase L1 (2-acylglycerophosphoethanolamine, n-C12:0), EC 3.1.1.5
   1-Acyl-sn-glycero-3-phosphoethanolamine (n-C12:0) + H2O → laurate + sn-Glycero-3-phosphoethanolamine + H+  (cytoplasm)
   Genes: WP_002883412.1 or KPNIH7_RS05915
   MetaNetX MNXR94194

171. Glycerophosphodiester phosphodiesterase (Glycerophosphoethanolamine), EC 3.1.4.46
   sn-Glycero-3-phosphoethanolamine + H2O → Ethanolamine + Glycerol 3-phosphate + H+  (cytoplasm)
   Genes: WP_002920785.1 or WP_002913018.1 or KPNIH7_RS26110 or KPNIH7_RS17940 or WP_002889724.1 or KPNIH7_RS22470
   MetaNetX MNXR2803

172. Lysophospholipase L1 (2-acylglycerophosphoethanolamine, n-C14:0), EC 3.1.1.5
   1-Acyl-sn-glycero-3-phosphoethanolamine (n-C14:0) + H2O → sn-Glycero-3-phosphoethanolamine + H+ + tetradecanoate (n-C14:0)  (cytoplasm)
   Genes: WP_002883412.1 or KPNIH7_RS05915
   MetaNetX MNXR3277

173. Lysophospholipase L1 (2-acylglycerophosphoethanolamine, n-C14:1), EC 3.1.1.5
   1-Acyl-sn-glycero-3-phosphoethanolamine (n-C14:1) + H2O → sn-Glycero-3-phosphoethanolamine + H+ + tetradecenoate (n-C14:1)  (cytoplasm)
   Genes: WP_002883412.1 or KPNIH7_RS05915
   MetaNetX MNXR94195

174. Lysophospholipase L1 (2-acylglycerophosphoethanolamine, n-C16:0), EC 3.1.1.5
   1-Acyl-sn-glycero-3-phosphoethanolamine (n-C16:0) + H2O → sn-Glycero-3-phosphoethanolamine + H+ + Hexadecanoate (n-C16:0)  (cytoplasm)
   Genes: KPNIH7_RS05915 or WP_002883412.1
   MetaNetX MNXR3279

175. Lysophospholipase L1 (2-acylglycerophosphoethanolamine, n-C16:1), EC 3.1.1.5
   1-Acyl-sn-glycero-3-phosphoethanolamine (n-C16:1) + H2O → sn-Glycero-3-phosphoethanolamine + H+ + Hexadecenoate (n-C16:1)  (cytoplasm)
   Genes: KPNIH7_RS05915 or WP_002883412.1
   MetaNetX MNXR94196

176. Lysophospholipase L1 (2-acylglycerophosphoethanolamine, n-C18:0), EC 3.1.1.5
   1-Acyl-sn-glycero-3-phosphoethanolamine (n-C18:0) + H2O → sn-Glycero-3-phosphoethanolamine + H+ + octadecanoate (n-C18:0)  (cytoplasm)
   Genes: WP_002883412.1 or KPNIH7_RS05915
   MetaNetX MNXR80382

177. Lysophospholipase L1 (2-acylglycerophosphoethanolamine, n-C18:1), EC 3.1.1.5
   1-Acyl-sn-glycero-3-phosphoethanolamine (n-C18:1) + H2O → sn-Glycero-3-phosphoethanolamine + H+ + octadecenoate (n-C18:1)  (cytoplasm)
   Genes: WP_002883412.1 or KPNIH7_RS05915
   MetaNetX MNXR80383

178. Lysophospholipase L1 (2-acylglycerophosphoglycerol, n-C12:0), EC 3.1.1.5
   1-Acyl-sn-glycero-3-phosphoglycerol (n-C12:0) + H2O → laurate + Glycerophosphoglycerol + H+  (cytoplasm)
   Genes: WP_002883412.1 or KPNIH7_RS05915
   MetaNetX MNXR94197

179. Glycerophosphodiester phosphodiesterase (Glycerophosphoglycerol), EC 3.1.4.46
   Glycerophosphoglycerol + H2O → Glycerol 3-phosphate + Glycerol + H+  (cytoplasm)
   Genes: WP_002920785.1 or KPNIH7_RS26110 or WP_002913018.1 or WP_002889724.1 or KPNIH7_RS17940 or KPNIH7_RS22470
   MetaNetX MNXR69183

180. Lysophospholipase L1 (2-acylglycerophosphoglycerol, n-C14:0), EC 3.1.1.5
   1-Acyl-sn-glycero-3-phosphoglycerol (n-C14:0) + H2O → Glycerophosphoglycerol + H+ + tetradecanoate (n-C14:0)  (cytoplasm)
   Genes: WP_002883412.1 or KPNIH7_RS05915
   MetaNetX MNXR94198

181. Lysophospholipase L1 (2-acylglycerophosphoglycerol, n-C14:1), EC 3.1.1.5
   1-Acyl-sn-glycero-3-phosphoglycerol (n-C14:1) + H2O → Glycerophosphoglycerol + H+ + tetradecenoate (n-C14:1)  (cytoplasm)
   Genes: KPNIH7_RS05915 or WP_002883412.1
   MetaNetX MNXR94199

182. Lysophospholipase L1 (2-acylglycerophosphoglycerol, n-C16:0), EC 3.1.1.5
   1-Acyl-sn-glycero-3-phosphoglycerol (n-C16:0) + H2O → Glycerophosphoglycerol + H+ + Hexadecanoate (n-C16:0)  (cytoplasm)
   Genes: KPNIH7_RS05915 or WP_002883412.1
   MetaNetX MNXR94200

183. Lysophospholipase L1 (2-acylglycerophosphoglycerol, n-C16:1), EC 3.1.1.5
   1-Acyl-sn-glycero-3-phosphoglycerol (n-C16:1) + H2O → Glycerophosphoglycerol + H+ + Hexadecenoate (n-C16:1)  (cytoplasm)
   Genes: KPNIH7_RS05915 or WP_002883412.1
   MetaNetX MNXR94201

184. Lysophospholipase L1 (2-acylglycerophosphoglycerol, n-C18:0), EC 3.1.1.5
   1-Acyl-sn-glycero-3-phosphoglycerol (n-C18:0) + H2O → Glycerophosphoglycerol + H+ + octadecanoate (n-C18:0)  (cytoplasm)
   Genes: KPNIH7_RS05915 or WP_002883412.1
   MetaNetX MNXR94202

185. Lysophospholipase L1 (2-acylglycerophosphoglycerol, n-C18:1), EC 3.1.1.5
   1-Acyl-sn-glycero-3-phosphoglycerol (n-C18:1) + H2O → Glycerophosphoglycerol + H+ + octadecenoate (n-C18:1)  (cytoplasm)
   Genes: KPNIH7_RS05915 or WP_002883412.1
   MetaNetX MNXR69346

186. Lysophospholipase L2 (2-acylglycerophosphotidate, n-C12:0), EC 3.1.1.5
   2-dodecanoyl-sn-glycerol 3-phosphate + H2O → laurate + Glycerol 3-phosphate + 2 H+  (cytoplasm)
   Genes: KPNIH7_RS05915 or WP_002883412.1
   MetaNetX MNXR69347

187. Lysophospholipase L2 (2-acylglycerophosphotidate, n-C14:0), EC 3.1.1.5
   2-tetradecanoyl-sn-glycerol 3-phosphate + H2O → Glycerol 3-phosphate + 2 H+ + tetradecanoate (n-C14:0)  (cytoplasm)
   Genes: KPNIH7_RS05915 or WP_002883412.1
   MetaNetX MNXR69348

188. Lysophospholipase L2 (2-acylglycerophosphotidate, n-C14:1), EC 3.1.1.5
   2-tetradec-7-enoyl-sn-glycerol 3-phosphate + H2O → Glycerol 3-phosphate + 2 H+ + tetradecenoate (n-C14:1)  (cytoplasm)
   Genes: KPNIH7_RS05915 or WP_002883412.1
   MetaNetX MNXR69349

189. Lysophospholipase L2 (2-acylglycerophosphotidate, n-C16:0), EC 3.1.1.5
   2-hexadecanoyl-sn-glycerol 3-phosphate + H2O → Glycerol 3-phosphate + 2 H+ + Hexadecanoate (n-C16:0)  (cytoplasm)
   Genes: WP_002883412.1 or KPNIH7_RS05915
   MetaNetX MNXR83224

190. Lysophospholipase L2 (2-acylglycerophosphotidate, n-C16:1), EC 3.1.1.5
   2-hexadec-9-enoyl-sn-glycerol 3-phosphate + H2O → Glycerol 3-phosphate + 2 H+ + Hexadecenoate (n-C16:1)  (cytoplasm)
   Genes: WP_002883412.1 or KPNIH7_RS05915
   MetaNetX MNXR80385

191. Lysophospholipase L2 (2-acylglycerophosphotidate, n-C18:0), EC 3.1.1.5
   2-octadecanoyl-sn-glycerol 3-phosphate + H2O → Glycerol 3-phosphate + 2 H+ + octadecanoate (n-C18:0)  (cytoplasm)
   Genes: KPNIH7_RS05915 or WP_002883412.1
   MetaNetX MNXR83225

192. Lysophospholipase L2 (2-acylglycerophosphotidate, n-C18:1), EC 3.1.1.5
   2-octadec-11-enoyl-sn-glycerol 3-phosphate + H2O → Glycerol 3-phosphate + 2 H+ + octadecenoate (n-C18:1)  (cytoplasm)
   Genes: WP_002883412.1 or KPNIH7_RS05915
   MetaNetX MNXR69352

193. Lysophospholipase L2 (2-acylglycerophosphoethanolamine, n-C12:0), EC 3.1.1.5
   2-Acyl-sn-glycero-3-phosphoethanolamine (n-C12:0) + H2O → laurate + sn-Glycero-3-phosphoethanolamine + H+  (cytoplasm)
   Genes: WP_002883412.1 or KPNIH7_RS05915
   MetaNetX MNXR94217

194. Lysophospholipase L2 (2-acylglycerophosphoethanolamine, n-C14:0), EC 3.1.1.5
   2-Acyl-sn-glycero-3-phosphoethanolamine (n-C14:0) + H2O → sn-Glycero-3-phosphoethanolamine + H+ + tetradecanoate (n-C14:0)  (cytoplasm)
   Genes: WP_002883412.1 or KPNIH7_RS05915
   MetaNetX MNXR3312

195. Lysophospholipase L2 (2-acylglycerophosphoethanolamine, n-C14:1), EC 3.1.1.5
   2-Acyl-sn-glycero-3-phosphoethanolamine (n-C14:1) + H2O → sn-Glycero-3-phosphoethanolamine + H+ + tetradecenoate (n-C14:1)  (cytoplasm)
   Genes: WP_002883412.1 or KPNIH7_RS05915
   MetaNetX MNXR94218

196. Lysophospholipase L2 (2-acylglycerophosphoethanolamine, n-C16:0), EC 3.1.1.5
   2-Acyl-sn-glycero-3-phosphoethanolamine (n-C16:0) + H2O → sn-Glycero-3-phosphoethanolamine + H+ + Hexadecanoate (n-C16:0)  (cytoplasm)
   Genes: WP_002883412.1 or KPNIH7_RS05915
   MetaNetX MNXR69370

197. Lysophospholipase L2 (2-acylglycerophosphoethanolamine, n-C16:1), EC 3.1.1.5
   2-Acyl-sn-glycero-3-phosphoethanolamine (n-C16:1) + H2O → sn-Glycero-3-phosphoethanolamine + H+ + Hexadecenoate (n-C16:1)  (cytoplasm)
   Genes: KPNIH7_RS05915 or WP_002883412.1
   MetaNetX MNXR94219

198. Lysophospholipase L2 (2-acylglycerophosphoethanolamine, n-C18:0), EC 3.1.1.5
   2-Acyl-sn-glycero-3-phosphoethanolamine (n-C18:0) + H2O → sn-Glycero-3-phosphoethanolamine + H+ + octadecanoate (n-C18:0)  (cytoplasm)
   Genes: WP_002883412.1 or KPNIH7_RS05915
   MetaNetX MNXR69371

199. Lysophospholipase L2 (2-acylglycerophosphoethanolamine, n-C18:1), EC 3.1.1.5
   2-Acyl-sn-glycero-3-phosphoethanolamine (n-C18:1) + H2O → sn-Glycero-3-phosphoethanolamine + H+ + octadecenoate (n-C18:1)  (cytoplasm)
   Genes: WP_002883412.1 or KPNIH7_RS05915
   MetaNetX MNXR94220

200. Lysophospholipase L2 (2-acylglycerophosphoglycerol, n-C12:0), EC 3.1.1.5
   2-Acyl-sn-glycero-3-phosphoglycerol (n-C12:0) + H2O → laurate + Glycerophosphoglycerol + H+  (cytoplasm)
   Genes: WP_002883412.1 or KPNIH7_RS05915
   MetaNetX MNXR94221

201. Lysophospholipase L2 (2-acylglycerophosphoglycerol, n-C14:0), EC 3.1.1.5
   2-Acyl-sn-glycero-3-phosphoglycerol (n-C14:0) + H2O → Glycerophosphoglycerol + H+ + tetradecanoate (n-C14:0)  (cytoplasm)
   Genes: WP_002883412.1 or KPNIH7_RS05915
   MetaNetX MNXR94222

202. Lysophospholipase L2 (2-acylglycerophosphoglycerol, n-C14:1), EC 3.1.1.5
   2-Acyl-sn-glycero-3-phosphoglycerol (n-C14:1) + H2O → Glycerophosphoglycerol + H+ + tetradecenoate (n-C14:1)  (cytoplasm)
   Genes: WP_002883412.1 or KPNIH7_RS05915
   MetaNetX MNXR94223

203. Lysophospholipase L2 (2-acylglycerophosphoglycerol, n-C16:0), EC 3.1.1.5
   2-Acyl-sn-glycero-3-phosphoglycerol (n-C16:0) + H2O → Glycerophosphoglycerol + H+ + Hexadecanoate (n-C16:0)  (cytoplasm)
   Genes: KPNIH7_RS05915 or WP_002883412.1
   MetaNetX MNXR94224

204. Lysophospholipase L2 (2-acylglycerophosphoglycerol, n-C16:1), EC 3.1.1.5
   2-Acyl-sn-glycero-3-phosphoglycerol (n-C16:1) + H2O → Glycerophosphoglycerol + H+ + Hexadecenoate (n-C16:1)  (cytoplasm)
   Genes: KPNIH7_RS05915 or WP_002883412.1
   MetaNetX MNXR94225

205. Lysophospholipase L2 (2-acylglycerophosphoglycerol, n-C18:0), EC 3.1.1.5
   2-Acyl-sn-glycero-3-phosphoglycerol (n-C18:0) + H2O → Glycerophosphoglycerol + H+ + octadecanoate (n-C18:0)  (cytoplasm)
   Genes: WP_002883412.1 or KPNIH7_RS05915
   MetaNetX MNXR94226

206. Lysophospholipase L2 (2-acylglycerophosphoglycerol, n-C18:1), EC 3.1.1.5
   2-Acyl-sn-glycero-3-phosphoglycerol (n-C18:1) + H2O → Glycerophosphoglycerol + H+ + octadecenoate (n-C18:1)  (cytoplasm)
   Genes: KPNIH7_RS05915 or WP_002883412.1
   MetaNetX MNXR94227

207. Serine-phosphoethanolamine ethanolaminephosphohydrolase
   H2O + Serine phosphoethanolamine ⇌ O-phosphonatoethanaminium(1-) + H+ + L-serine  (cytoplasm)
   Genes: KPNIH7_RS23235 or KPNIH7_RS04230

208. Phosphoethanolamine Cytidyltransferase, EC 2.7.7.14
   CTP + O-phosphonatoethanaminium(1-) + H+ → CDP-ethanolamine(1-) + Diphosphate  (cytoplasm)
   Genes: KPNIH7_RS16145
   Rhea 24595; KEGG R02038; MetaNetX MNXR102498

209. Alkyl Acylglycerol Phosphoethanolamine Transferase
   1-alkyl 2-acylglycerol + CDP-ethanolamine(1-) + H+ → 1-alkyl 2-acylglycerol 3-phosphoethanolamine + CMP + H2O  (cytoplasm)
   Genes: KPNIH7_RS15055 or WP_002888562.1

210. S-Adenosyl-L-Methionine:Ethanolamine-Phosphate N-Methyltransferase, EC 2.1.1.103
   S-Adenosyl-L-methionine + O-phosphonatoethanaminium(1-) ⇌ N-methylethanolaminium phosphate(1-) + S-Adenosyl-L-homocysteine + H+  (cytoplasm)
   Genes: WP_004150429.1
   KEGG R02037; MetaNetX MNXR105345

211. CTP:N-methylethanolamine-phosphate cytidylyltransferase
   N-methylethanolaminium phosphate(1-) + CTP + H+ ⇌ CDP-N-methylethanolamine + Diphosphate  (cytoplasm)
   Genes: KPNIH7_RS24880 or WP_004151063.1